One subsystem of EMBL GEMs Aliivibrio salmonicida LFI1238, a genome-scale metabolic model of Aliivibrio salmonicida LFI1238: 41 reactions and 34 genes.
The model file names no subsystems; reactions are grouped by the subsystem or pathway that their identifiers have in BiGG, VMH, KEGG or MetaCyc, so a group may be only a fragment of its pathway.

1. KDO(2)-lipid IV A transport via ABC system (periplasm to extracellular)
   ATP [cytosol] + H2O [cytosol] + KDO(2)-lipid IV(A) [periplasm] -> ADP [cytosol] + H+ [cytosol] + Phosphate [cytosol] + KDO(2)-lipid IV(A) [extracellular space]
   Genes: WP_012549311.1 and WP_012549312.1 and WP_012549313.1 and WP_012549336.1 and WP_012549337.1

2. 3-deoxy -D-manno-octulosonic -acid 8-phosphate synthase, EC 2.5.1.55
   D-Arabinose 5-phosphate + H2O + Phosphoenolpyruvate -> 3-Deoxy-D-manno-octulosonate 8-phosphate + Phosphate  (cytosol)
   Genes: WP_012549587.1

3. 3-deoxy-manno-octulosonate-8-phosphatase, EC 3.1.3.45
   H2O + 3-Deoxy-D-manno-octulosonate 8-phosphate -> 3-Deoxy-D-manno-2-octulosonate + Phosphate  (cytosol)
   Genes: WP_012549314.1

4. 3-deoxy-manno-octulosonate cytidylyltransferase, EC 2.7.7.38
   CTP + 3-Deoxy-D-manno-2-octulosonate -> CMP-3-deoxy-D-manno-octulosonate + Diphosphate  (cytosol)
   Genes: WP_012552034.1

5. 3-deoxy-D-manno-octulosonic acid transferase, EC 2.4.99.12
   CMP-3-deoxy-D-manno-octulosonate + 2,3,2'3'-Tetrakis(beta-hydroxymyristoyl)-D-glucosaminyl-1,6-beta-D-glucosamine 1,4'-bisphosphate -> CMP + H+ + KDO-lipid IV(A)  (cytosol)
   Genes: WP_012549045.1

6. 3-deoxy-D-manno-octulosonic acid transferase, EC 2.4.99.13
   CMP-3-deoxy-D-manno-octulosonate + KDO-lipid IV(A) -> CMP + H+ + KDO(2)-lipid IV(A)  (cytosol)
   Genes: WP_012549045.1

7. Endotoxin Synthesis (lauroyl transferase), EC 2.3.1.241
   Dodecanoyl-ACP (n-C12:0ACP) + KDO(2)-lipid IV(A) -> Acyl carrier protein + KDO(2)-lipid IV(A) with laurate  (cytosol)
   Genes: WP_044583566.1

8. UDP-N-acetylglucosamine acyltransferase, EC 2.3.1.129
   (R)-3-Hydroxytetradecanoyl-[acyl-carrier protein] + UDP-N-acetyl-D-glucosamine <-> Acyl carrier protein + UDP-3-O-(3-hydroxytetradecanoyl)-N-acetylglucosamine  (cytosol)
   Genes: WP_012550903.1 or (WP_012550903.1 and WP_017022099.1)

9. UDP-3-O-acetylglucosamine deacetylase, EC 3.5.1.108
   H2O + UDP-3-O-(3-hydroxytetradecanoyl)-N-acetylglucosamine -> Acetate + UDP-3-O-(3-hydroxytetradecanoyl)-D-glucosamine  (cytosol)
   Genes: WP_012551094.1

10. UDP-3-O-(3-hydroxymyristoyl)glucosamine acyltransferase, EC 2.3.1.191
   (R)-3-Hydroxytetradecanoyl-[acyl-carrier protein] + UDP-3-O-(3-hydroxytetradecanoyl)-D-glucosamine -> Acyl carrier protein + H+ + UDP-2,3-bis(3-hydroxytetradecanoyl)glucosamine  (cytosol)
   Genes: WP_012550905.1

11. Lipid A disaccaride synthase, EC 2.4.1.182
   2,3-Bis(3-hydroxytetradecanoyl)-beta-D-glucosaminyl 1-phosphate + UDP-2,3-bis(3-hydroxytetradecanoyl)glucosamine -> H+ + Lipid A Disaccharide + UDP  (cytosol)
   Genes: WP_012550902.1

12. Tetraacyldisaccharide 4'kinase, EC 2.7.1.130
   ATP + Lipid A Disaccharide -> ADP + H+ + 2,3,2'3'-Tetrakis(beta-hydroxymyristoyl)-D-glucosaminyl-1,6-beta-D-glucosamine 1,4'-bisphosphate  (cytosol)
   Genes: WP_012552036.1

13. UDP-sugar hydrolase, EC 3.6.1.54
   H2O + UDP-2,3-bis(3-hydroxytetradecanoyl)glucosamine -> 2 H+ + 2,3-Bis(3-hydroxytetradecanoyl)-beta-D-glucosaminyl 1-phosphate + UMP  (cytosol)
   Genes: WP_012550505.1 or WP_085941790.1

14. Endotoxin Synthesis (myristoyl transferase), EC 2.3.1.243
   KDO(2)-lipid IV(A) with laurate + Myristoyl-ACP (n-C14:0ACP) -> Acyl carrier protein + KDO(2)-lipid (A)  (cytosol)
   Genes: WP_012550696.1

15. Heptosyltransferase I (LPS core synthesis), EC 2.4
   ADP-L-glycero-D-manno-heptose + KDO(2)-lipid (A) -> ADP + H+ + Heptosyl-kdo2-lipidA  (cytosol)

16. Heptosyltransferase II (LPS core synthesis), EC 2
   ADP-L-glycero-D-manno-heptose + Heptosyl-kdo2-lipidA -> ADP + H+ + Heptosyl-heptosyl-kdo2-lipidA  (cytosol)
   Genes: WP_012549044.1 or WP_012549063.1

17. LPS heptose kinase I (LPS core synthesis)
   ATP + Heptosyl-heptosyl-kdo2-lipidA -> ADP + H+ + Phospho-heptosyl-heptosyl-kdo2-lipidA  (cytosol)

18. Heptosyltransferase III (LPS core synthesis)
   ADP-L-glycero-D-manno-heptose + Phospho-heptosyl-heptosyl-kdo2-lipidA -> ADP + H+ + Heptosyl-phospho-heptosyl-heptosyl-kdo2-lipidA  (cytosol)
   Genes: WP_012549063.1

19. LPS heptose kinase II (LPS core synthesis)
   ATP + Heptosyl-phospho-heptosyl-heptosyl-kdo2-lipidA -> ADP + H+ + Phospho-heptosyl-phospho-heptosyl-heptosyl-kdo2-lipidA  (cytosol)

20. 3-deoxy-D-manno-octulosonic acid transferase III (LPS core biosynthesis)
   CMP-3-deoxy-D-manno-octulosonate + Phospho-heptosyl-phospho-heptosyl-heptosyl-kdo2-lipidA -> CMP + H+ + Kdo-phospho-heptosyl-phospho-heptosyl-heptosyl-kdo2-lipidA  (cytosol)

21. Rhamnosyltransferase I (LPS core biosynthesis)
   DTDP-L-rhamnose + Kdo-phospho-heptosyl-phospho-heptosyl-heptosyl-kdo2-lipidA -> DTDP + H+ + Inner core oligosaccharide lipid A (E coli)  (cytosol)
   Genes: WP_012551424.1

22. Glucosyltransferase I (LPS core synthesis)
   Inner core oligosaccharide lipid A (E coli) + UDPglucose -> Glucosyl-inner core oligosaccharide lipid A + H+ + UDP  (cytosol)
   Genes: WP_044583156.1

23. Galactosyltransferase I (LPS core synthesis)
   Glucosyl-inner core oligosaccharide lipid A + UDPglucose -> Galactosyl-glucosyl-inner core oligosaccharide lipid A + H+ + UDP  (cytosol)
   Genes: WP_044583545.1

24. Glucosyltransferase II (LPS core synthesis)
   Galactosyl-glucosyl-inner core oligosaccharide lipid A + UDPglucose -> Glucosyl-galactosyl-glucosyl-inner core oligosaccharide lipid A + H+ + UDP  (cytosol)

25. Glucosyltransferase III (LPS core synthesis)
   Glucosyl-galactosyl-glucosyl-inner core oligosaccharide lipid A + UDPglucose -> Glucosyl-glucosyl-galactosyl-glucosyl-inner core oligosaccharide lipid A + H+ + UDP  (cytosol)

26. Heptosyltransferase IV (LPS core synthesis), EC 2.4.1.56
   ADP-L-glycero-D-manno-heptose + Glucosyl-glucosyl-galactosyl-glucosyl-inner core oligosaccharide lipid A -> ADP + Core oligosaccharide lipid A + H+  (cytosol)

27. Core oligosaccharide lipid A transport via ABC system (periplasm)
   ATP [cytosol] + Core oligosaccharide lipid A [cytosol] + H2O [cytosol] -> ADP [cytosol] + H+ [cytosol] + Phosphate [cytosol] + Core oligosaccharide lipid A [periplasm]
   Genes: WP_012552037.1

28. Core oligosaccharide lipid A transport via ABC system (periplasm to extracellular)
   ATP [cytosol] + H2O [cytosol] + Core oligosaccharide lipid A [periplasm] -> ADP [cytosol] + H+ [cytosol] + Phosphate [cytosol] + Core oligosaccharide lipid A [extracellular space]
   Genes: WP_012549311.1 and WP_012549312.1 and WP_012549313.1 and WP_012549336.1 and WP_012549337.1

29. Lipid A transport via ABC system (periplasm)
   ATP [cytosol] + H2O [cytosol] + KDO(2)-lipid (A) [cytosol] -> ADP [cytosol] + H+ [cytosol] + Phosphate [cytosol] + KDO(2)-lipid (A) [periplasm]
   Genes: WP_012551982.1 or WP_012552037.1

30. Lipid A transport via ABC system (periplasm to extracellular)
   ATP [cytosol] + H2O [cytosol] + KDO(2)-lipid (A) [periplasm] -> ADP [cytosol] + H+ [cytosol] + Phosphate [cytosol] + KDO(2)-lipid (A) [extracellular space]
   Genes: WP_012549311.1 and WP_012549312.1 and WP_012549313.1 and WP_012549336.1 and WP_012549337.1

31. Phosphoethanolamine transferase (c-C16:1)
   KDO(2)-lipid (A) + Phosphatidylethanolamine (dihexadec-9enoyl, n-C16:1) -> 1,2-Diacyl-sn-glycerol (dihexadec-9-enoyl, n-C16:1) + Phosphoethanolamine KDO(2)-lipid (A)  (periplasm)
   Genes: WP_012551705.1

32. Phosphoethanolamine lipid A transport via ABC system (periplasm to extracellular)
   ATP [cytosol] + H2O [cytosol] + Phosphoethanolamine KDO(2)-lipid (A) [periplasm] -> ADP [cytosol] + H+ [cytosol] + Phosphate [cytosol] + Phosphoethanolamine KDO(2)-lipid (A) [extracellular space]
   Genes: WP_012549311.1 and WP_012549312.1 and WP_012549313.1 and WP_012549336.1 and WP_012549337.1

33. Endotoxin Synthesis (palmitoleoyl ACP)
   Cis-hexadec-9-enoyl-[acyl-carrier protein] (n-C16:1) + KDO(2)-lipid IV(A) -> Acyl carrier protein + KDO(2)-lipid IV(A) with palmitoleoyl  (cytosol)
   Genes: WP_044583157.1 or WP_044583566.1

34. Endotoxin Synthesis (myristoyl transferase)
   KDO(2)-lipid IV(A) with palmitoleoyl + Myristoyl-ACP (n-C14:0ACP) -> Acyl carrier protein + Cold adapted KDO(2)-lipid (A)  (cytosol)
   Genes: WP_012550696.1

35. Lipid (cold) A transport via ABC system (periplasm)
   ATP [cytosol] + H2O [cytosol] + Cold adapted KDO(2)-lipid (A) [cytosol] -> ADP [cytosol] + H+ [cytosol] + Phosphate [cytosol] + Cold adapted KDO(2)-lipid (A) [periplasm]
   Genes: WP_012552037.1

36. Cold lipid A transport via ABC system (periplasm to extracellular)
   ATP [cytosol] + H2O [cytosol] + Cold adapted KDO(2)-lipid (A) [periplasm] -> ADP [cytosol] + H+ [cytosol] + Phosphate [cytosol] + Cold adapted KDO(2)-lipid (A) [extracellular space]
   Genes: WP_012549311.1 and WP_012549312.1 and WP_012549313.1 and WP_012549336.1 and WP_012549337.1

37. Sedoheptulose 7-phosphate isomerase, EC 5.3.1.28
   Sedoheptulose 7-phosphate -> D-Glycero-D-manno-heptose 7-phosphate  (cytosol)
   Genes: WP_012549678.1 or WP_012550886.1 or WP_012551111.1

38. D-glycero-D-manno-heptose 7-phosphate kinase
   ATP + D-Glycero-D-manno-heptose 7-phosphate -> ADP + D-Glycero-D-manno-heptose 1,7-bisphosphate + H+  (cytosol)
   Genes: WP_012551131.1

39. D-glycero-D-manno-heptose 1,7-bisphosphate phosphatase
   D-Glycero-D-manno-heptose 1,7-bisphosphate + H2O -> D-Glycero-D-manno-heptose 1-phosphate + Phosphate  (cytosol)
   Genes: WP_012549668.1

40. D-glycero-D-manno-hepose 1-phosphate adenyltransferase, EC 2.7.7.70
   ATP + D-Glycero-D-manno-heptose 1-phosphate + H+ -> ADP-D-glycero-D-manno-heptose + Diphosphate  (cytosol)
   Genes: WP_012551131.1

41. ADP-D-glycero-D-manno-heptose epimerase, EC 5.1.3.20
   ADP-D-glycero-D-manno-heptose -> ADP-L-glycero-D-manno-heptose  (cytosol)
   Genes: WP_012549042.1

Subsystem: Lipopolysaccharide Biosynthesis / Recycling